seleno-amino acid detoxification and volatilization I in an organism or community that the file does not name
Subsystem of AOryzifermentans (Anna-cell/mimeco), a genome-scale metabolic model of an organism or community that the file does not name. It holds 4 reactions and 1 gene.

1. L-methionine methanethiol-lyase (deaminating;2-oxobutanoate-forming), EC 4.4.1.11
   H2O + L-Methionine => NH3 + MTTL + 2-Oxobutyrate  (cytosol)
   Genes: WP_089179308.1

2. Selenomethionine methanethiol-lyase (deaminating), EC 4.4.1.11
   H2O + Selenomethionine <=> NH3 + 2-Oxobutyrate + Methaneselenol  (cytosol)
   Genes: WP_089179308.1

3. L-methionine methanethiol-lyase, EC 4.4.1.11
   L-Methionine <=> MTTL + 2-Aminobut-2-enoate  (cytosol)
   Genes: WP_089179308.1

4. 2-Aminobut-2-enoate aminohydrolase (spontaneous), EC 4.4.1.11
   H2O + 2-Aminobut-2-enoate => NH3 + 2-Oxobutyrate  (cytosol)
   Genes: WP_089179308.1